A KEGG organism pathway
Organism: Escherichia coli ABU 83972 (Prokaryotes > Bacteria > Enterobacteria > Escherichia)
Genes are placed on KEGG's reference pathway by orthology. The organism may not use every step.

Reaction sequence 1
1) Phosphoenolpyruvate + D-Erythrose 4-phosphate => 2-Dehydro-3-deoxy-D-arabino-heptonate 7-phosphate. Phosphoenolpyruvate + D-Erythrose 4-phosphate + H2O <=> 2-Dehydro-3-deoxy-D-arabino-heptonate 7-phosphate + Orthophosphate (R01826, EC 2.5.1.54). Catalysed by 3-deoxy-7-phosphoheptulonate synthase: ECABU_c11090, aroG (ECABU_c07930), aroF (ECABU_c29020), aroH (ECABU_c19590).
2) 2-Dehydro-3-deoxy-D-arabino-heptonate 7-phosphate => 3-Dehydroquinate. 2-Dehydro-3-deoxy-D-arabino-heptonate 7-phosphate <=> 3-Dehydroquinate + Orthophosphate (R03083, EC 4.2.3.4). Catalysed by 3-dehydroquinate synthase: aroB (ECABU_c38070).
3) 3-Dehydroquinate <=> 3-Dehydroshikimate. 3-Dehydroquinate <=> 3-Dehydroshikimate + H2O (R03084, EC 4.2.1.10). Catalysed by 3-dehydroquinate dehydratase I: aroD (ECABU_c19470).
4) 3-Dehydroshikimate <=> Shikimate. Shikimate + NADP+ <=> 3-Dehydroshikimate + NADPH + H+ (R02413, EC 1.1.1.25, 1.1.1.282). Catalysed by shikimate dehydrogenase: aroE (ECABU_c36990); quinate/shikimate dehydrogenase: ydiB (ECABU_c19460).
5) Shikimate => Shikimate 3-phosphate. ATP + Shikimate <=> ADP + Shikimate 3-phosphate (R02412, EC 2.7.1.71). Catalysed by shikimate kinase: aroK (ECABU_c38080), aroL (ECABU_c04660).
6) Shikimate 3-phosphate <=> 5-O-(1-Carboxyvinyl)-3-phosphoshikimate. Phosphoenolpyruvate + Shikimate 3-phosphate <=> Orthophosphate + 5-O-(1-Carboxyvinyl)-3-phosphoshikimate (R03460, EC 2.5.1.19). Catalysed by 3-phosphoshikimate 1-carboxyvinyltransferase: aroA (ECABU_c09460).
7) 5-O-(1-Carboxyvinyl)-3-phosphoshikimate => Chorismate. 5-O-(1-Carboxyvinyl)-3-phosphoshikimate <=> Chorismate + Orthophosphate (R01714, EC 4.2.3.5). Catalysed by chorismate synthase: aroC (ECABU_c26620).

Reaction sequence 2
1) Chorismate => Anthranilate. Chorismate + Ammonia <=> Anthranilate + Pyruvate + H2O (R00985, EC 4.1.3.27). Catalysed by anthranilate synthase component I: trpE (ECABU_c15450); anthranilate synthase/phosphoribosyltransferase: trpD (ECABU_c15440). Alternatively: Chorismate + L-Glutamine <=> Anthranilate + Pyruvate + L-Glutamate (R00986, EC 4.1.3.27). Catalysed by anthranilate synthase component I: trpE; anthranilate synthase/phosphoribosyltransferase: trpD.
2) Anthranilate <=> N-(5-Phospho-D-ribosyl)anthranilate. N-(5-Phospho-D-ribosyl)anthranilate + Diphosphate <=> Anthranilate + 5-Phospho-alpha-D-ribose 1-diphosphate (R01073, EC 2.4.2.18). Catalysed by anthranilate synthase/phosphoribosyltransferase: trpD.
3) N-(5-Phospho-D-ribosyl)anthranilate <=> 1-(2-Carboxyphenylamino)-1-deoxy-D-ribulose 5-phosphate (R03509, EC 5.3.1.24). Catalysed by indole-3-glycerol phosphate synthase / phosphoribosylanthranilate isomerase: trpC (ECABU_c15430).
4) 1-(2-Carboxyphenylamino)-1-deoxy-D-ribulose 5-phosphate <=> Indoleglycerol phosphate. 1-(2-Carboxyphenylamino)-1-deoxy-D-ribulose 5-phosphate <=> Indoleglycerol phosphate + CO2 + H2O (R03508, EC 4.1.1.48). Catalysed by indole-3-glycerol phosphate synthase / phosphoribosylanthranilate isomerase: trpC.
5) Indoleglycerol phosphate <=> L-Tryptophan. L-Serine + Indoleglycerol phosphate <=> L-Tryptophan + D-Glyceraldehyde 3-phosphate + H2O (R02722, EC 4.2.1.20). Catalysed by tryptophan synthase alpha chain: trpA (ECABU_c15410); tryptophan synthase beta chain: trpB (ECABU_c15420).

Reaction sequence 3
1) Chorismate <=> Prephenate (R01715, EC 5.4.99.5). Catalysed by chorismate mutase / prephenate dehydratase: pheA (ECABU_c29000); chorismate mutase / prephenate dehydrogenase: tyrA (ECABU_c29010).
2) Prephenate => Phenylpyruvate. Prephenate <=> Phenylpyruvate + H2O + CO2 (R01373, EC 4.2.1.51). Catalysed by chorismate mutase / prephenate dehydratase: pheA.
3) Phenylpyruvate <=> L-Phenylalanine. L-Phenylalanine + 2-Oxoglutarate <=> Phenylpyruvate + L-Glutamate (R00694, EC 2.6.1.1, 2.6.1.57, 2.6.1.9). Catalysed by aspartate aminotransferase: aspC (ECABU_c09670); histidinol-phosphate aminotransferase: hisC (ECABU_c23490); aromatic-amino-acid transaminase: tyrB (ECABU_c45850).

Reaction sequence 4
1) Chorismate <=> Prephenate. Reaction R01715 (pheA, tyrA), as in step 1 of reaction sequence 3.
2) Prephenate <=> 3-(4-Hydroxyphenyl)pyruvate. Prephenate + NAD+ <=> 3-(4-Hydroxyphenyl)pyruvate + CO2 + NADH + H+ (R01728, EC 1.3.1.12). Catalysed by chorismate mutase / prephenate dehydrogenase: tyrA.
3) 3-(4-Hydroxyphenyl)pyruvate <=> L-Tyrosine. L-Tyrosine + 2-Oxoglutarate <=> 3-(4-Hydroxyphenyl)pyruvate + L-Glutamate (R00734, EC 2.6.1.1, 2.6.1.57, 2.6.1.9). Catalysed by aspartate aminotransferase: aspC; histidinol-phosphate aminotransferase: hisC; aromatic-amino-acid transaminase: tyrB.

Further reactions
Prephenate => L-Arogenate. Oxaloacetate + L-Arogenate <=> L-Aspartate + Prephenate (R01731, EC 2.6.1.57). Catalysed by aromatic-amino-acid transaminase: tyrB.
L-Arogenate => L-Phenylalanine. L-Arogenate <=> L-Phenylalanine + H2O + CO2 (R00691, EC 4.2.1.51). Catalysed by chorismate mutase / prephenate dehydratase: pheA.
Shikimate <=> 3-Dehydroshikimate. Shikimate + NAD+ <=> 3-Dehydroshikimate + NADH + H+ (R06847, EC 1.1.1.282). Catalysed by quinate/shikimate dehydrogenase: ydiB.
Indoleglycerol phosphate <=> Indole. Indoleglycerol phosphate <=> Indole + D-Glyceraldehyde 3-phosphate (R02340, EC 4.2.1.20). Catalysed by tryptophan synthase alpha chain: trpA; tryptophan synthase beta chain: trpB.
Indole => L-Tryptophan. L-Serine + Indole <=> L-Tryptophan + H2O (R00674, EC 4.2.1.20). Catalysed by tryptophan synthase alpha chain: trpA; tryptophan synthase beta chain: trpB.
Quinate <=> 3-Dehydroquinate. Quinate + NAD+ <=> 3-Dehydroquinate + NADH + H+ (R01872, EC 1.1.1.282). Catalysed by quinate/shikimate dehydrogenase: ydiB.
Quinate <=> 3-Dehydroquinate. Quinate + NADP+ <=> 3-Dehydroquinate + NADPH + H+ (R06846, EC 1.1.1.282). Catalysed by quinate/shikimate dehydrogenase: ydiB.

The pathway described above: Phenylalanine, tyrosine and tryptophan biosynthesis - Escherichia coli ABU 83972
KEGG pathway eab00400
Class: Metabolism > Amino acid metabolism

Modules complete in this genome
Shikimate pathway, phosphoenolpyruvate + erythrose-4P => chorismate (M00022)
Tryptophan biosynthesis, chorismate => tryptophan (M00023)
Phenylalanine biosynthesis, chorismate => phenylpyruvate => phenylalanine (M00024)
Tyrosine biosynthesis, chorismate => HPP => tyrosine (M00025)
